One subsystem of AGORA2 Escherichia coli KTE113, a genome-scale metabolic model of Escherichia coli KTE113, version 2.01: 6 reactions and 20 genes.

1. GTP:alpha-D-glucose-1-phosphate guanylyltransferase
   D-Glucose 1-phosphate + GTP + H+ → GDP-glucose + Diphosphate  (cytosol)
   Genes: WIE_RS16910 or WIE_RS07160 or WP_000030761.1 or WP_000011612.1

2. CDP-3,6-dideoxy-D-glucose 2-epimerase
   CDP-3,6-dideoxy-D-glucose ⇌ CDP-3,6-dideoxy-D-mannose  (cytosol)
   Genes: WIE_RS07135 or WP_000723250.1 or WIE_RS02900 or WP_000866670.1

3. ADP:glucose-1-phosphate adenylyltransferase
   ADP + D-Glucose 1-phosphate + H+ ⇌ ADP alpha-D-glucoside(2-) + phosphate  (cytosol)
   Genes: WP_001090357.1

4. Glucose-1-Phosphate Thymidylyltransferase, EC 2.7.7.24
   dTTP + D-Glucose 1-phosphate + H+ → dTDP-glucose(2-) + Diphosphate  (cytosol)
   Genes: WIE_RS20115 or WP_000857505.1 or WIE_RS11635 or WIE_RS02885 or WP_000676064.1

5. DTDPglucose 4, 6-Dehydratase, EC 4.2.1.46
   dTDP-glucose(2-) → dTDP-4-dehydro-6-deoxy-alpha-D-glucose(2-) + H2O  (cytosol)
   Genes: WP_000699401.1 or WIE_RS11625 or WP_001226625.1 or WIE_RS02890

6. ATP:D-ribose-5-phosphate 1-phosphotransferase
   ATP + alpha-D-Ribose 5-phosphate ⇌ ADP + H+ + D-Ribose 1,5-bisphosphate  (cytosol)
   Genes: WIE_RS15465 or WP_000068076.1

Subsystem: Nucleotide sugar metabolism